# Biosynthesis of secondary metabolites - Salmonella enterica subsp. enterica serovar Thompson (part 2 of 3)
KEGG pathway sene01110
Organism: Salmonella enterica subsp. enterica serovar Thompson (Prokaryotes > Bacteria > Enterobacteria > Salmonella)
The steps and any description are KEGG's general ones. This genome's genes are matched to them by orthology.

[Threonine biosynthesis, aspartate => homoserine => threonine (module M00018, complete in this genome)]
(4) L-Homoserine <=> O-Phospho-L-homoserine. ATP + L-Homoserine <=> ADP + O-Phospho-L-homoserine (R01771, EC 2.7.1.39). Catalysed by homoserine kinase: IA1_00010.
(5) O-Phospho-L-homoserine <=> L-Threonine. O-Phospho-L-homoserine + H2O <=> L-Threonine + Orthophosphate (R01466, EC 4.2.3.1). Catalysed by threonine synthase: IA1_00015.

[Trehalose biosynthesis, D-glucose-1P => trehalose (module M00565, complete in this genome)]
(1) D-Glucose 1-phosphate <=> ADP-glucose. ATP + D-Glucose 1-phosphate <=> Diphosphate + ADP-glucose (R00948, EC 2.7.7.27). Catalysed by glucose-1-phosphate adenylyltransferase: glgC (IA1_17145).
(2) ADP-glucose <=> Amylose. ADP-glucose + Amylose <=> ADP + Amylose (R02421, EC 2.4.1.21). Catalysed by starch synthase: glgA (IA1_17140).
(3) Amylose <=> Starch (R02110, EC 2.4.1.18). Catalysed by 1,4-alpha-glucan branching enzyme: IA1_17155.
(4) Starch <=> Maltodextrin. Starch + n H2O <=> (n+1) Maltodextrin (R11261, EC 3.2.1.68). Catalysed by isoamylase: IA1_07710.
(5) Maltodextrin <=> 1-alpha-D-[(1->4)-alpha-D-Glucosyl](n-1)-alpha-D-glucopyranoside (R01824, EC 5.4.99.15). Catalysed by (1->4)-alpha-D-glucan 1-alpha-D-glucosylmutase: IA1_07715.
(6) 1-alpha-D-[(1->4)-alpha-D-Glucosyl](n-1)-alpha-D-glucopyranoside <=> alpha,alpha-Trehalose. 1-alpha-D-[(1->4)-alpha-D-Glucosyl](n-1)-alpha-D-glucopyranoside + H2O <=> alpha,alpha-Trehalose + Maltodextrin (R11256, EC 3.2.1.141). Catalysed by maltooligosyltrehalose trehalohydrolase: IA1_07720.

[Pantothenate biosynthesis, valine/L-aspartate => pantothenate (module M00119, complete in this genome)]
(1) L-Valine <=> 3-Methyl-2-oxobutanoic acid. Reaction R01214 (IA1_18970), as in step 5 of module M00019.
(2) 3-Methyl-2-oxobutanoic acid <=> 2-Dehydropantoate. 5,10-Methylenetetrahydrofolate + 3-Methyl-2-oxobutanoic acid + H2O <=> Tetrahydrofolate + 2-Dehydropantoate (R01226, EC 2.1.2.11). Catalysed by 3-methyl-2-oxobutanoate hydroxymethyltransferase: panB (IA1_01000).
(3) 2-Dehydropantoate <=> (R)-Pantoate. (R)-Pantoate + NADP+ <=> 2-Dehydropantoate + NADPH + H+ (R02472, EC 1.1.1.169). Catalysed by 2-dehydropantoate 2-reductase: IA1_02320, IA1_12860.
(4) New starting compound: L-Aspartate <=> beta-Alanine. L-Aspartate <=> beta-Alanine + CO2 (R00489, EC 4.1.1.11). Catalysed by aspartate 1-decarboxylase: IA1_00990.
(5) (R)-Pantoate + beta-Alanine <=> Pantothenate. ATP + (R)-Pantoate + beta-Alanine <=> AMP + Diphosphate + Pantothenate (R02473, EC 6.3.2.1). Catalysed by pantoate--beta-alanine ligase: panC (IA1_00995).

[Leucine biosynthesis, 2-oxoisovalerate => 2-oxoisocaproate (module M00432, complete in this genome)]
(1) 3-Methyl-2-oxobutanoic acid + Acetyl-CoA <=> alpha-Isopropylmalate. alpha-Isopropylmalate + CoA <=> Acetyl-CoA + 3-Methyl-2-oxobutanoic acid + H2O (R01213, EC 2.3.3.13). Catalysed by 2-isopropylmalate synthase: IA1_00575.
(2) alpha-Isopropylmalate <=> (2R,3S)-3-Isopropylmalate. alpha-Isopropylmalate <=> 2-Isopropylmaleate + H2O (R03968, EC 4.2.1.33). Catalysed by 3-isopropylmalate/(R)-2-methylmalate dehydratase large subunit: IA1_00565, IA1_01790; 3-isopropylmalate/(R)-2-methylmalate dehydratase small subunit: leuD (IA1_00560), leuD (IA1_01795). Then: (2R,3S)-3-Isopropylmalate <=> 2-Isopropylmaleate + H2O (R04001, EC 4.2.1.33). Catalysed by 3-isopropylmalate/(R)-2-methylmalate dehydratase large subunit: IA1_00565, IA1_01790; 3-isopropylmalate/(R)-2-methylmalate dehydratase small subunit: leuD.
(3) (2R,3S)-3-Isopropylmalate => 4-Methyl-2-oxopentanoate. (2R,3S)-3-Isopropylmalate + NAD+ <=> (2S)-2-Isopropyl-3-oxosuccinate + NADH + H+ (R04426, EC 1.1.1.85). Catalysed by 3-isopropylmalate dehydrogenase: IA1_00570. Then: 4-Methyl-2-oxopentanoate + CO2 <=> (2S)-2-Isopropyl-3-oxosuccinate (R01652). Non-enzymatic.

[Phenylalanine biosynthesis, chorismate => phenylpyruvate => phenylalanine (module M00024, complete in this genome)]
(1) Chorismate <=> Prephenate (R01715, EC 5.4.99.5). Catalysed by chorismate mutase: IA1_06255; chorismate mutase / prephenate dehydratase: pheA (IA1_13055); chorismate mutase / prephenate dehydrogenase: tyrA (IA1_13065).
(2) Prephenate <=> Phenylpyruvate. Prephenate <=> Phenylpyruvate + H2O + CO2 (R01373, EC 4.2.1.51). Catalysed by chorismate mutase / prephenate dehydratase: pheA.
(3) Phenylpyruvate <=> L-Phenylalanine. L-Phenylalanine + 2-Oxoglutarate <=> Phenylpyruvate + L-Glutamate (R00694, EC 2.6.1.1, 2.6.1.57, 2.6.1.9). Catalysed by aspartate aminotransferase: IA1_04860; histidinol-phosphate aminotransferase: IA1_10345; aromatic-amino-acid transaminase: IA1_20680.

[Cysteine biosynthesis, serine => cysteine (module M00021, complete in this genome)]
(1) L-Serine <=> O-Acetyl-L-serine. L-Serine + Acetyl-CoA <=> O-Acetyl-L-serine + CoA (R00586, EC 2.3.1.30). Catalysed by serine O-acetyltransferase: cysE (IA1_17980).
(2) O-Acetyl-L-serine + Hydrogen sulfide <=> L-Cysteine. O-Acetyl-L-serine + Hydrogen sulfide <=> L-Cysteine + Acetate (R00897, EC 2.5.1.47). Catalysed by cysteine synthase: IA1_02440, IA1_12135.

[C10-C20 isoprenoid biosynthesis, bacteria (module M00364, complete in this genome)]
(1) Dimethylallyl diphosphate + Isopentenyl diphosphate <=> Geranyl diphosphate. Dimethylallyl diphosphate + Isopentenyl diphosphate <=> Diphosphate + Geranyl diphosphate (R01658, EC 2.5.1.1). Catalysed by farnesyl diphosphate synthase: IA1_02260.
(2) Geranyl diphosphate + Isopentenyl diphosphate <=> trans,trans-Farnesyl diphosphate. Geranyl diphosphate + Isopentenyl diphosphate <=> Diphosphate + trans,trans-Farnesyl diphosphate (R02003, EC 2.5.1.10). Catalysed by farnesyl diphosphate synthase: IA1_02260.
(3) trans,trans-Farnesyl diphosphate + Isopentenyl diphosphate <=> Geranylgeranyl diphosphate. Reaction R02061. No gene is listed for this step.

[Lysine biosynthesis, DAP aminotransferase pathway, aspartate => lysine (module M00527, partly present)]
(1) L-Aspartate <=> 4-Phospho-L-aspartate. Reaction R00480 (IA1_20540, thrA, metL), as in step 1 of module M00018.
(2) 4-Phospho-L-aspartate <=> L-Aspartate 4-semialdehyde. Reaction R02291 (IA1_17160), as in step 2 of module M00018.
(3) L-Aspartate 4-semialdehyde <=> (2S,4S)-4-Hydroxy-2,3,4,5-tetrahydrodipicolinate. L-Aspartate 4-semialdehyde + Pyruvate <=> (2S,4S)-4-Hydroxy-2,3,4,5-tetrahydrodipicolinate + H2O (R10147, EC 4.3.3.7). Catalysed by 4-hydroxy-tetrahydrodipicolinate synthase: IA1_12430.
(4) (2S,4S)-4-Hydroxy-2,3,4,5-tetrahydrodipicolinate <=> 2,3,4,5-Tetrahydrodipicolinate. 2,3,4,5-Tetrahydrodipicolinate + NAD+ + H2O <=> (2S,4S)-4-Hydroxy-2,3,4,5-tetrahydrodipicolinate + NADH + H+ (R04198, EC 1.17.1.8). Catalysed by 4-hydroxy-tetrahydrodipicolinate reductase: IA1_00325. Alternatively: 2,3,4,5-Tetrahydrodipicolinate + NADP+ + H2O <=> (2S,4S)-4-Hydroxy-2,3,4,5-tetrahydrodipicolinate + NADPH + H+ (R04199, EC 1.17.1.8). Catalysed by 4-hydroxy-tetrahydrodipicolinate reductase: IA1_00325.
(5) 2,3,4,5-Tetrahydrodipicolinate <=> LL-2,6-Diaminoheptanedioate. Reaction R07613. No gene is listed for this step.
(6) LL-2,6-Diaminoheptanedioate <=> meso-2,6-Diaminoheptanedioate (R02735, EC 5.1.1.7). Catalysed by diaminopimelate epimerase: dapF (IA1_19175).
(7) meso-2,6-Diaminoheptanedioate <=> L-Lysine. meso-2,6-Diaminoheptanedioate <=> L-Lysine + CO2 (R00451, EC 4.1.1.20). Catalysed by diaminopimelate decarboxylase: IA1_14510.

[Ornithine-ammonia cycle (module M00978, partly present)]
(1) Ammonia <=> L-Glutamine. ATP + L-Glutamate + Ammonia <=> ADP + Orthophosphate + L-Glutamine (R00253, EC 6.3.1.2). Catalysed by glutamine synthetase: glnA (IA1_19470).
(2) L-Glutamine <=> Carbamoyl phosphate. 2 ATP + L-Glutamine + HCO3- + H2O <=> 2 ADP + Orthophosphate + L-Glutamate + Carbamoyl phosphate (R00575, EC 6.3.5.5). Catalysed by carbamoyl-phosphate synthase large subunit: carB (IA1_00340); carbamoyl-phosphate synthase small subunit: IA1_00335.
(3) Carbamoyl phosphate <=> L-Citrulline. Carbamoyl phosphate + L-Ornithine <=> Orthophosphate + L-Citrulline (R01398, EC 2.1.3.3). Catalysed by ornithine carbamoyltransferase: IA1_21760, IA1_21780.
(4) L-Citrulline <=> N-(L-Arginino)succinate. ATP + L-Citrulline + L-Aspartate <=> AMP + Diphosphate + N-(L-Arginino)succinate (R01954, EC 6.3.4.5). Catalysed by argininosuccinate synthase: IA1_15925.
(5) N-(L-Arginino)succinate <=> L-Arginine. N-(L-Arginino)succinate <=> Fumarate + L-Arginine (R01086, EC 4.3.2.1). Catalysed by argininosuccinate lyase: IA1_20065.
(6) L-Arginine <=> CO2 + Ammonia. Reaction R13308. No gene is listed for this step.

[dTDP-L-Rha biosynthesis, Glc-1P => dTDP-L-Rha (module M00793, partly present)]
(1) D-Glucose 1-phosphate <=> dTDP-glucose. dTTP + D-Glucose 1-phosphate <=> Diphosphate + dTDP-glucose (R02328, EC 2.7.7.24). Catalysed by glucose-1-phosphate thymidylyltransferase: IA1_19070.
(2) dTDP-glucose <=> dTDP-4-oxo-6-deoxy-D-glucose. dTDP-glucose <=> dTDP-4-oxo-6-deoxy-D-glucose + H2O (R06513, EC 4.2.1.46). Catalysed by dTDP-glucose 4,6-dehydratase: IA1_19065.
(3) dTDP-4-oxo-6-deoxy-D-glucose <=> dTDP-4-dehydro-beta-L-rhamnose. Reaction R06514. No gene is listed for this step.
(4) dTDP-4-dehydro-beta-L-rhamnose <=> dTDP-L-rhamnose. Reaction R02777. No gene is listed for this step.

[Further reactions]
3-Oxo-OPC8-CoA <=> OPC6-CoA. OPC6-CoA + Acetyl-CoA <=> CoA + 3-Oxo-OPC8-CoA (R07891, EC 2.3.1.16). Catalysed by acetyl-CoA acyltransferase: fadA (IA1_11920), fadA (IA1_19350).
3-Oxo-OPC6-CoA <=> OPC4-CoA. OPC4-CoA + Acetyl-CoA <=> CoA + 3-Oxo-OPC6-CoA (R07895, EC 2.3.1.16). Catalysed by acetyl-CoA acyltransferase: fadA.
3-Oxo-OPC4-CoA <=> (+)-7-Isojasmonic acid CoA. (+)-7-Isojasmonic acid CoA + Acetyl-CoA <=> CoA + 3-Oxo-OPC4-CoA (R07899, EC 2.3.1.16). Catalysed by acetyl-CoA acyltransferase: fadA.
Acetyl-CoA <=> Acetoacetyl-CoA. 2 Acetyl-CoA <=> CoA + Acetoacetyl-CoA (R00238, EC 2.3.1.16, 2.3.1.9). Catalysed by acetyl-CoA C-acetyltransferase: IA1_14540; acetyl-CoA acyltransferase: fadA.
trans-Anhydromevalonate 5-phosphate <=> Isopentenyl phosphate. trans-Anhydromevalonate 5-phosphate <=> Isopentenyl phosphate + CO2 (R12895, EC 4.1.1.126). Catalysed by flavin prenyltransferase: IA1_11750, IA1_13995.
2-Phosphoglycolate <=> Glycolate. 2-Phosphoglycolate + H2O <=> Glycolate + Orthophosphate (R01334, EC 3.1.3.18). Catalysed by phosphoglycolate phosphatase: IA1_16885.
Hydrogen peroxide <=> Oxygen. 2 Hydrogen peroxide <=> Oxygen + 2 H2O (R00009, EC 1.11.1.6). Catalysed by catalase: katE (IA1_06505).
Glycine <=> L-Serine. 5,10-Methylenetetrahydrofolate + Glycine + H2O <=> Tetrahydrofolate + L-Serine (R00945, EC 2.1.2.1). Catalysed by glycine hydroxymethyltransferase: glyA (IA1_12775).
Hydroxypyruvate <=> D-Glycerate. D-Glycerate + NAD+ <=> Hydroxypyruvate + NADH + H+ (R01388, EC 1.1.1.81). Catalysed by glyoxylate/hydroxypyruvate/2-ketogluconate reductase: IA1_17700; glyoxylate/hydroxypyruvate reductase: ghrA (IA1_05590).
Hydroxypyruvate <=> D-Glycerate. D-Glycerate + NADP+ <=> Hydroxypyruvate + NADPH + H+ (R01392, EC 1.1.1.79, 1.1.1.81). Catalysed by glyoxylate/hydroxypyruvate/2-ketogluconate reductase: IA1_17700; glyoxylate/hydroxypyruvate reductase: ghrA.
Glycine <=> Ammonia. Glycine + Tetrahydrofolate + NAD+ <=> 5,10-Methylenetetrahydrofolate + Ammonia + CO2 + NADH + H+ (R01221, EC 1.4.1.27). Catalysed by glycine cleavage system P protein (glycine dehydrogenase): IA1_14720; dihydrolipoyl dehydrogenase: IA1_00785; glycine cleavage system T protein (aminomethyltransferase): gcvT (IA1_14730); glycine cleavage system H protein: IA1_14725.
3,4-Dihydroxy-L-phenylalanine <=> 4,5-seco-Dopa. 3,4-Dihydroxy-L-phenylalanine + Oxygen <=> 4,5-seco-Dopa (R08836, EC 1.13.11.-). Catalysed by 4,5-DOPA dioxygenase extradiol: IA1_15415.
D-Fructose 6-phosphate <=> D-Mannose 6-phosphate. D-Mannose 6-phosphate <=> D-Fructose 6-phosphate (R00772, EC 5.3.1.8). Catalysed by mannose-6-phosphate isomerase: IA1_07250.
D-Mannose 6-phosphate <=> D-Mannose 1-phosphate (R01818, EC 5.4.2.8). Catalysed by phosphomannomutase: IA1_10400, IA1_10460.
D-Mannose 1-phosphate <=> GDP-mannose. GTP + D-Mannose 1-phosphate <=> Diphosphate + GDP-mannose (R00885, EC 2.7.7.13). Catalysed by mannose-1-phosphate guanylyltransferase: cpsB (IA1_10405), cpsB (IA1_10465).
Anthraniloyl-CoA <=> 2-Methylquinolin-4-ol. Anthraniloyl-CoA + 2 Malonyl-CoA <=> 2-Methylquinolin-4-ol + 3 CO2 + 3 CoA (R12049, EC 2.3.1.-). Catalysed by acyl carrier protein: acpP (IA1_05895), iacP (IA1_13780).
Indoleglycerol phosphate <=> Indole. Indoleglycerol phosphate <=> Indole + D-Glyceraldehyde 3-phosphate (R02340, EC 4.2.1.20). Catalysed by tryptophan synthase alpha chain: IA1_08570; tryptophan synthase beta chain: IA1_08565.
L-Methionine <=> S-Adenosyl-L-methionine. Orthophosphate + Diphosphate + S-Adenosyl-L-methionine <=> ATP + L-Methionine + H2O (R00177, EC 2.5.1.6). Catalysed by S-adenosylmethionine synthetase: IA1_14905.
Prephenate <=> L-Arogenate. Oxaloacetate + L-Arogenate <=> L-Aspartate + Prephenate (R01731, EC 2.6.1.57). Catalysed by aromatic-amino-acid transaminase: IA1_20680.
L-Ornithine <=> D-Ornithine (R00672, EC 5.1.1.12). Catalysed by ornithine racemase: IA1_11760.
L-Arogenate <=> L-Phenylalanine. L-Arogenate <=> L-Phenylalanine + H2O + CO2 (R00691, EC 4.2.1.51). Catalysed by chorismate mutase / prephenate dehydratase: pheA.
L-Lysine <=> Cadaverine. L-Lysine <=> Cadaverine + CO2 (R00462, EC 4.1.1.18). Catalysed by lysine decarboxylase: IA1_01260, IA1_12795.
L-Glutamate + L-Cysteine => gamma-L-Glutamyl-L-cysteine. ATP + L-Glutamate + L-Cysteine <=> ADP + Orthophosphate + gamma-L-Glutamyl-L-cysteine (R00894, EC 6.3.2.2). Catalysed by glutamate---cysteine ligase: IA1_13465.
trans,trans-Farnesyl diphosphate <=> di-trans,poly-cis-Undecaprenyl diphosphate. trans,trans-Farnesyl diphosphate + 8 Isopentenyl diphosphate <=> di-trans,poly-cis-Undecaprenyl diphosphate + 8 Diphosphate (R06447, EC 2.5.1.31). Catalysed by undecaprenyl diphosphate synthase: IA1_01195.
trans,trans-Farnesyl diphosphate <=> all-trans-Octaprenyl diphosphate. trans,trans-Farnesyl diphosphate + 5 Isopentenyl diphosphate <=> all-trans-Octaprenyl diphosphate + 5 Diphosphate (R09248, EC 2.5.1.90). Catalysed by octaprenyl-diphosphate synthase: IA1_16000.
Acyl-carrier protein + Malonyl-CoA <=> Malonyl-[acyl-carrier protein]. Malonyl-CoA + Acyl-carrier protein <=> CoA + Malonyl-[acyl-carrier protein] (R01626, EC 2.3.1.39). Catalysed by [acyl-carrier-protein] S-malonyltransferase: IA1_05885.
Acetyl-CoA <=> Malonyl-CoA. ATP + Acetyl-CoA + HCO3- <=> ADP + Orthophosphate + Malonyl-CoA (R00742, EC 6.4.1.2). Catalysed by acetyl-CoA carboxylase, biotin carboxylase subunit: IA1_16385; acetyl-CoA carboxylase carboxyl transferase subunit alpha: IA1_01250; acetyl-CoA carboxylase carboxyl transferase subunit beta: IA1_11805; acetyl-CoA carboxylase biotin carboxyl carrier protein: IA1_16380.
Acetate <=> Acetyl-CoA. ATP + Acetate + CoA <=> AMP + Diphosphate + Acetyl-CoA (R00235, EC 6.2.1.1). Catalysed by acetyl-CoA synthetase: IA1_20815.
Propanoyl-CoA + Acetyl-CoA <=> 2-Methylacetoacetyl-CoA. Propanoyl-CoA + Acetyl-CoA <=> CoA + 2-Methylacetoacetyl-CoA (R00927, EC 2.3.1.16). Catalysed by acetyl-CoA acyltransferase: fadA.
cis-beta-D-Glucosyl-2-hydroxycinnamate <=> cis-2-Hydroxycinnamate. cis-beta-D-Glucosyl-2-hydroxycinnamate + H2O <=> cis-2-Hydroxycinnamate + D-Glucose (R04998, EC 3.2.1.21). Catalysed by beta-glucosidase: IA1_10835.
Acetaldehyde <=> Acetate. Acetaldehyde + NADP+ + H2O <=> Acetate + NADPH + H+ (R00711, EC 1.2.1.-). Catalysed by aldehyde dehydrogenase: IA1_17875.
Malonyl-CoA <=> Dodecanoyl-[acyl-carrier protein]. Malonyl-CoA + Acetyl-CoA <=> Dodecanoyl-[acyl-carrier protein] (R11671). Catalysed by 3-oxoacyl-[acyl-carrier protein] reductase: fabG (IA1_05890); enoyl-[acyl-carrier protein] reductase I: IA1_08425; [acyl-carrier-protein] S-malonyltransferase: IA1_05885.
L-Aspartate <=> Oxaloacetate. L-Aspartate + 2-Oxoglutarate <=> Oxaloacetate + L-Glutamate (R00355, EC 2.6.1.1). Catalysed by aspartate aminotransferase: IA1_04860.
Oxaloacetate <=> Phosphoenolpyruvate. ATP + Oxaloacetate <=> ADP + Phosphoenolpyruvate + CO2 (R00341, EC 4.1.1.49). Catalysed by phosphoenolpyruvate carboxykinase (ATP): IA1_16975.
Pyruvate <=> Phosphoenolpyruvate. ATP + Pyruvate + H2O <=> AMP + Phosphoenolpyruvate + Orthophosphate (R00199, EC 2.7.9.2). Catalysed by pyruvate, water dikinase: IA1_06655.
Pyruvate <=> Phosphoenolpyruvate. ATP + Pyruvate <=> ADP + Phosphoenolpyruvate (R00200, EC 2.7.1.40). Catalysed by pyruvate kinase: IA1_06795, IA1_09390.
Pyruvate <=> Acetyl-CoA. Pyruvate + CoA + NAD+ <=> Acetyl-CoA + CO2 + NADH + H+ (R00209, EC 1.2.1.104). Catalysed by pyruvate dehydrogenase E1 component: aceE (IA1_00775); dihydrolipoyl dehydrogenase: IA1_00785; pyruvate dehydrogenase E2 component (dihydrolipoyllysine-residue acetyltransferase): aceF (IA1_00780).
Pyruvate <=> Acetyl-CoA. 2 Reduced ferredoxin + Acetyl-CoA + CO2 + 2 H+ <=> 2 Oxidized ferredoxin + Pyruvate + CoA (R01196, EC 1.2.7.1). Catalysed by pyruvate-ferredoxin/flavodoxin oxidoreductase: IA1_08180.
4-Coumarate <=> 4-Hydroxystyrene. 4-Coumarate <=> 4-Hydroxystyrene + CO2 (R02952, EC 4.1.1.102). Catalysed by flavin prenyltransferase: IA1_11750, IA1_13995.
Sinapyl alcohol <=> Syringyl lignin (R03919, EC 1.11.1.21). Catalysed by catalase-peroxidase: IA1_19985.
L-Tyrosine <=> 3-(4-Hydroxyphenyl)pyruvate. L-Tyrosine + 2-Oxoglutarate <=> 3-(4-Hydroxyphenyl)pyruvate + L-Glutamate (R00734, EC 2.6.1.1, 2.6.1.57, 2.6.1.9). Catalysed by aspartate aminotransferase: IA1_04860; histidinol-phosphate aminotransferase: IA1_10345; aromatic-amino-acid transaminase: IA1_20680.
Coniferyl alcohol <=> Guaiacyl lignin (R02596, EC 1.11.1.21). Catalysed by catalase-peroxidase: IA1_19985.
4-Coumaryl alcohol <=> p-Hydroxyphenyl lignin (R04007, EC 1.11.1.21). Catalysed by catalase-peroxidase: IA1_19985.
Dimethylallyl diphosphate <=> tRNA containing 6-isopentenyladenosine. Dimethylallyl diphosphate + tRNA adenine <=> Diphosphate + tRNA containing 6-isopentenyladenosine (R01122, EC 2.5.1.75). Catalysed by tRNA dimethylallyltransferase: miaA (IA1_21250).
Dimethylallyl diphosphate <=> 1-Hydroxy-2-methyl-2-butenyl 4-diphosphate. Dimethylallyl diphosphate + 2 Oxidized ferredoxin + H2O <=> 1-Hydroxy-2-methyl-2-butenyl 4-diphosphate + 2 Reduced ferredoxin + 2 H+ (R08210, EC 1.17.7.4). Catalysed by 4-hydroxy-3-methylbut-2-en-1-yl diphosphate reductase: ispH.
Menaquinone <=> Menaquinol. Menaquinone + H+ + NADH <=> Menaquinol + NAD+ (R02964, EC 1.6.5.2). Catalysed by NAD(P)H dehydrogenase (quinone): IA1_05505; NAD(P)H dehydrogenase (quinone): IA1_21450.
Isochorismate <=> (2S,3S)-2,3-Dihydro-2,3-dihydroxybenzoate. Isochorismate + H2O <=> (2S,3S)-2,3-Dihydro-2,3-dihydroxybenzoate + Pyruvate (R03037, EC 3.3.2.1). Catalysed by bifunctional isochorismate lyase / aryl carrier protein: IA1_03130.
(2S,3S)-2,3-Dihydro-2,3-dihydroxybenzoate <=> 2,3-Dihydroxybenzoate. (2S,3S)-2,3-Dihydro-2,3-dihydroxybenzoate + NAD+ <=> 2,3-Dihydroxybenzoate + NADH + H+ (R01505, EC 1.3.1.28). Catalysed by 2,3-dihydro-2,3-dihydroxybenzoate dehydrogenase: IA1_03135.
2,3-Dihydroxybenzoate <=> Enterochelin. 6 ATP + 3 2,3-Dihydroxybenzoate + 3 L-Serine <=> Enterochelin + 6 AMP + 6 Diphosphate (R07644, EC 6.3.2.14). Catalysed by bifunctional isochorismate lyase / aryl carrier protein: IA1_03130; enterobactin synthetase component D / holo-[acyl-carrier protein] synthase: IA1_03065; 2,3-dihydroxybenzoate---[aryl-carrier protein] ligase: entE (IA1_03125); L-serine---[L-seryl-carrier protein] ligase: entF (IA1_03085).
Phylloquinol <=> Phylloquinone. Phylloquinone + NADH + H+ <=> Phylloquinol + NAD+ (R03816, EC 1.6.5.2). Catalysed by NAD(P)H dehydrogenase (quinone): IA1_05505; NAD(P)H dehydrogenase (quinone): IA1_21450.
L-Valine <=> 3-Methyl-2-oxobutanoic acid. L-Valine + Pyruvate <=> 3-Methyl-2-oxobutanoic acid + L-Alanine (R01215, EC 2.6.1.66). Catalysed by valine--pyruvate aminotransferase: avtA (IA1_17800); alanine-synthesizing transaminase: IA1_11615.
2-Oxoglutarate <=> Succinyl-CoA. 2-Oxoglutarate + CoA + NAD+ <=> Succinyl-CoA + CO2 + NADH + H+ (R08549, EC 1.2.1.105). Catalysed by 2-oxoglutarate dehydrogenase E1 component: IA1_03745; dihydrolipoyl dehydrogenase: IA1_00785; 2-oxoglutarate dehydrogenase E2 component (dihydrolipoamide succinyltransferase): IA1_03750.
L-Glutamate <=> 2-Oxoglutarate. 2 L-Glutamate + NADP+ <=> L-Glutamine + 2-Oxoglutarate + NADPH + H+ (R00114, EC 1.4.1.13). Catalysed by glutamate synthase (NADPH) large chain: gltB (IA1_16130); glutamate synthase (NADPH) small chain: IA1_16135.
L-Glutamate <=> L-Glutamyl 5-phosphate. ATP + L-Glutamate <=> ADP + L-Glutamyl 5-phosphate (R00239, EC 2.7.2.11). Catalysed by glutamate 5-kinase: IA1_01745.
L-Glutamate <=> N-Acetyl-L-glutamate. Acetyl-CoA + L-Glutamate <=> CoA + N-Acetyl-L-glutamate (R00259, EC 2.3.1.1). Catalysed by amino-acid N-acetyltransferase: IA1_14400.
N-Acetyl-L-glutamate <=> N-Acetyl-L-glutamate 5-phosphate. ATP + N-Acetyl-L-glutamate <=> ADP + N-Acetyl-L-glutamate 5-phosphate (R02649, EC 2.7.2.8). Catalysed by acetylglutamate kinase: IA1_20060.
Uroporphyrinogen I <=> Coproporphyrinogen I. Uroporphyrinogen I <=> Coproporphyrinogen I + 4 CO2 (R04972, EC 4.1.1.37). Catalysed by uroporphyrinogen decarboxylase: hemE.
Heme <=> Heme O. Heme + H2O + trans,trans-Farnesyl diphosphate <=> Heme O + Diphosphate (R07411, EC 2.5.1.141). Catalysed by heme o synthase: IA1_02345.
3-Phospho-D-glycerate <=> 3-Phospho-D-glyceroyl phosphate. ATP + 3-Phospho-D-glycerate <=> ADP + 3-Phospho-D-glyceroyl phosphate (R01512, EC 2.7.2.3). Catalysed by phosphoglycerate kinase: IA1_14800.
3-Phospho-D-glycerate <=> 3-Phosphonooxypyruvate. 3-Phospho-D-glycerate + NAD+ <=> 3-Phosphonooxypyruvate + NADH + H+ (R01513, EC 1.1.1.95). Catalysed by D-3-phosphoglycerate dehydrogenase / 2-oxoglutarate reductase: IA1_14765.
L-Serine <=> Pyruvate. L-Serine <=> Pyruvate + Ammonia (R00220, EC 4.3.1.17, 4.3.1.19). Catalysed by L-serine dehydratase: IA1_09070, IA1_10990, IA1_14295, IA1_15675; threonine dehydratase: IA1_15695, IA1_18980.
L-Serine <=> O-Phospho-L-serine. O-Phospho-L-serine + H2O <=> L-Serine + Orthophosphate (R00582, EC 3.1.3.3). Catalysed by phosphoserine phosphatase: IA1_22365.
O-Phospho-L-serine <=> 3-Phosphonooxypyruvate. O-Phospho-L-serine + 2-Oxoglutarate <=> 3-Phosphonooxypyruvate + L-Glutamate (R04173, EC 2.6.1.52). Catalysed by phosphoserine aminotransferase: IA1_04755.
L-Cystathionine <=> L-Homocysteine. L-Cystathionine + H2O <=> L-Homocysteine + Ammonia + Pyruvate (R01286, EC 4.4.1.13). Catalysed by cysteine-S-conjugate beta-lyase: IA1_15270; cysteine-S-conjugate beta-lyase: IA1_07230, IA1_07705.
L-Homocysteine <=> L-Methionine. 5-Methyltetrahydrofolate + L-Homocysteine <=> Tetrahydrofolate + L-Methionine (R00946, EC 2.1.1.13). Catalysed by 5-methyltetrahydrofolate--homocysteine methyltransferase: metH (IA1_20370).
2-(2'-Methylthio)ethylmalic acid <=> 3-(2'-Methylthio)ethylmalic acid (R08620, EC 4.2.1.170). Catalysed by 3-isopropylmalate/(R)-2-methylmalate dehydratase large subunit: IA1_00565, IA1_01790.
2-Oxo-5-methylthiopentanoic acid <=> Homomethionine. 2-Oxo-5-methylthiopentanoic acid + L-Amino acid <=> Homomethionine + 2-Oxo acid (R08622, EC 2.6.1.-). Catalysed by branched-chain amino acid aminotransferase: IA1_18970.
L-Homocysteine <=> L-Methionine. 5-Methyltetrahydropteroyltri-L-glutamate + L-Homocysteine <=> Tetrahydropteroyltri-L-glutamate + L-Methionine (R04405, EC 2.1.1.14). Catalysed by 5-methyltetrahydropteroyltriglutamate--homocysteine methyltransferase: IA1_19265.
D-Glycerate <=> 2-Phospho-D-glycerate. D-Glycerate + ATP <=> 2-Phospho-D-glycerate + ADP (R08572, EC 2.7.1.165). Catalysed by glycerate 2-kinase: IA1_02770, IA1_12445, IA1_14240, IA1_15710.
2-Phospho-D-glycerate <=> Phosphoenolpyruvate. 2-Phospho-D-glycerate <=> Phosphoenolpyruvate + H2O (R00658, EC 4.2.1.11). Catalysed by enolase 1/2/3: eno (IA1_14155).
2-Phospho-D-glycerate <=> 3-Phospho-D-glycerate (R01518, EC 5.4.2.11, 5.4.2.12). Catalysed by 2,3-bisphosphoglycerate-dependent phosphoglycerate mutase: gpmA (IA1_03930); 2,3-bisphosphoglycerate-independent phosphoglycerate mutase: IA1_18005; 2,3-bisphosphoglycerate-dependent phosphoglycerate mutase: IA1_22400.
Ammonia <=> Carbamoyl phosphate. ATP + Ammonia + HCO3- <=> ADP + Carbamoyl phosphate + H2O (R00150, EC 2.7.2.2). Catalysed by carbamate kinase: IA1_02805, IA1_21765.
Ammonia <=> L-Glutamine. L-Glutamine + H2O <=> L-Glutamate + Ammonia (R00256, EC 3.5.1.2, 6.3.5.5). Catalysed by glutaminase: IA1_07550; carbamoyl-phosphate synthase large subunit: carB; carbamoyl-phosphate synthase small subunit: IA1_00335.
L-Proline <=> (S)-1-Pyrroline-5-carboxylate. L-Proline + NAD+ <=> (S)-1-Pyrroline-5-carboxylate + NADH + H+ (R01248, EC 1.5.1.2). Catalysed by pyrroline-5-carboxylate reductase: IA1_02070.
L-Proline <=> (S)-1-Pyrroline-5-carboxylate. L-Proline + NADP+ <=> (S)-1-Pyrroline-5-carboxylate + NADPH + H+ (R01251, EC 1.5.1.2). Catalysed by pyrroline-5-carboxylate reductase: IA1_02070.
L-Proline <=> (S)-1-Pyrroline-5-carboxylate. L-Proline + Quinone <=> (S)-1-Pyrroline-5-carboxylate + Hydroquinone (R01253, EC 1.5.5.2). Catalysed by RHH-type transcriptional regulator, proline utilization regulon repressor / proline dehydrogenase / delta 1-pyrroline-5-carboxylate dehydrogenase: putA (IA1_05525).
ATP + Glycerol <=> ADP + sn-Glycerol 3-phosphate (R00847, EC 2.7.1.30). Catalysed by glycerol kinase: glpK (IA1_19880).
Links Glycerol and Glycerone. Glycerol + NAD+ <=> Glycerone + NADH + H+ (R01034, EC 1.1.1.6). Catalysed by glycerol dehydrogenase: gldA (IA1_17110), gldA (IA1_19995).
Phosphatidate <=> CDP-diacylglycerol. CDP-diacylglycerol + H2O <=> CMP + Phosphatidate (R01797, EC 3.6.1.26). Catalysed by CDP-diacylglycerol pyrophosphatase: IA1_19775.
CDP-diacylglycerol <=> Phosphatidylserine. CDP-diacylglycerol + L-Serine <=> CMP + Phosphatidylserine (R01800, EC 2.7.8.8). Catalysed by CDP-diacylglycerol---serine O-phosphatidyltransferase: pssA (IA1_12990).
Phosphatidylserine <=> Phosphatidylethanolamine. Phosphatidylserine <=> Phosphatidylethanolamine + CO2 (R02055, EC 4.1.1.65). Catalysed by phosphatidylserine decarboxylase: psd (IA1_21195).
Phosphatidate <=> CDP-diacylglycerol. CTP + Phosphatidate <=> Diphosphate + CDP-diacylglycerol (R01799, EC 2.7.7.41). Catalysed by phosphatidate cytidylyltransferase: cdsA (IA1_01200).
Phosphatidate <=> 1-Acyl-sn-glycerol 3-phosphate. Phosphatidate + CoA <=> 1-Acyl-sn-glycerol 3-phosphate + Acyl-CoA (R02241, EC 2.3.1.51). Catalysed by 1-acyl-sn-glycerol-3-phosphate acyltransferase: IA1_15335.
1,2-Diacyl-sn-glycerol <=> Phosphatidate. ATP + 1,2-Diacyl-sn-glycerol <=> ADP + Phosphatidate (R02240, EC 2.7.1.107). Catalysed by diacylglycerol kinase (ATP): IA1_20620.
Phosphatidylcholine <=> (9Z,12Z,15Z)-Octadecatrienoic acid. Phosphatidylcholine + H2O <=> 1-Acyl-sn-glycero-3-phosphocholine + (9Z,12Z,15Z)-Octadecatrienoic acid (R07859, EC 3.1.1.4). Catalysed by phospholipase A1/A2: IA1_19225.
Phosphatidylcholine <=> (9Z,12Z,15Z)-Octadecatrienoic acid. Phosphatidylcholine + H2O <=> 2-Acyl-sn-glycero-3-phosphocholine + (9Z,12Z,15Z)-Octadecatrienoic acid (R07860, EC 3.1.1.32). Catalysed by phospholipase A1/A2: IA1_19225.
